One subsystem of SRR9220388.asm1 (Gibbons-Lab/2021_microbiome_course_data), a genome-scale metabolic model of an organism or community that the file does not name: 11 reactions and 11 genes.
The model file names no subsystems; reactions are grouped by the subsystem or pathway that their identifiers have in BiGG, VMH, KEGG or MetaCyc, so a group may be only a fragment of its pathway.

- 5-Aminopentanoate + 2-Oxoglutarate ⇌ L-Glutamate + 5-Oxopentanoate in the cytosol. 5-aminopentanoate:2-oxoglutarate aminotransferase (EC 2.6.1.48), encoded by k141_460_188.
- H2O + NAD+ + 5-Oxopentanoate ⇌ Glutarate + 2 H+ + NADH in the cytosol. Glutarate-semialdehyde:NAD+ oxidoreductase (EC 1.2.1.20), encoded by k141_2287_164 or k141_460_189.
- ATP + CoA + Glutarate → ADP + Glutaryl-CoA mitochondria + Phosphate in the cytosol. Glutaryl-CoA synthetase (EC 6.2.1.6), encoded by k141_1710_25.
- S-Glutaryldihydrolipoamide + CoA ⇌ Dihydrolipoamide + Glutaryl-CoA mitochondria in the cytosol. Glutaryl CoAdihydrolipoamide S succinyltransferase (EC 2.3.1.61), encoded by k141_1710_27 or k141_1710_28.
- FAD + Glutaryl-CoA mitochondria + H+ → Crotonoyl-CoA + CO2 + FADH2 in the cytosol. Glutaryl-CoA dehydrogenase (citosol) (EC 1.3.8.6, 1.3.99.7), encoded by k141_1712_5.
- 2-Oxoglutarate + Glutarate + O2 → (S)-2-Hydroxyglutarate + CO2 + Succinate in the cytosol. Glutarate hydroxylase, encoded by k141_460_191.
- L-Lysine ⇌ D-Lysine in the cytosol. Lysine racemase (EC 5.1.1.5, 5.1.1.9), encoded by k141_2234_87.
- FAD + H2O + D-Lysine → 6-Amino-2-oxohexanoate + FADH2 + Ammonium in the cytosol. D Amino acid dehydrogenase, encoded by k141_2541_4.
- 2-Oxoglutarate + D-Lysine ⇌ 6-Amino-2-oxohexanoate + D-Glutamate in the cytosol. D Lysine2 oxoglutarate aminotransferase, encoded by k141_2234_86.
- D-Lysine + Pyruvate ⇌ 6-Amino-2-oxohexanoate + D-Alanine in the cytosol. D Lysinepyruvate aminotransferase, encoded by k141_2234_86.
- 2 Oxoadipate + H+ + Lipoamide → S-Glutaryldihydrolipoamide + CO2 in the cytosol. 2 Oxoadipatelipoamde 2 oxidoreductase decarboxylating and acceptor succinylating (EC 1.2.4.2), encoded by k141_1710_27.

Subsystem: Lysine metabolism